bin27.mdl (vicru93/Community-scale-metabolic-modelling-in-AD): Porphyrin and chlorophyll metabolism
Organism: an organism or community that the file does not name
25 reactions and 18 genes.
The model file names no subsystems; reactions are grouped by the subsystem or pathway that their identifiers have in BiGG, VMH, KEGG or MetaCyc, so a group may be only a fragment of its pathway.

- ATP + H+ + Cob(I)yrinate diamide => Triphosphate + Adenosyl cobyrinate diamide in the cytosol. ATP:cob(I)yrinic acid-a,c-diamide Cobeta-adenosyltransferase (EC 2.5.1.17), encoded by bin27.fa_assembly.RAST.CDS.272 or (bin27.fa_assembly.RAST.CDS.1338_mRNA and bin27.fa_assembly.RAST.CDS.1338 and bin27.fa_assembly.RAST.CDS.1018_mRNA and bin27.fa_assembly.RAST.CDS.1018).
- 2 ATP + Reduced-Flavoproteins + 2 Cbi(II) <=> 3 H+ + 2 Triphosphate + 2 Adenosyl cobinamide + Oxidized-Flavoproteins in the cytosol. [c0] (EC 2.5.1.17), encoded by bin27.fa_assembly.RAST.CDS.272 or (bin27.fa_assembly.RAST.CDS.1338_mRNA and bin27.fa_assembly.RAST.CDS.1338 and bin27.fa_assembly.RAST.CDS.1018_mRNA and bin27.fa_assembly.RAST.CDS.1018).
- ATP + Cbl <=> Calomide + Triphosphate in the cytosol. ATP:cob(I)alamin Co-beta-adenosyltransferase (EC 2.5.1.17), encoded by bin27.fa_assembly.RAST.CDS.272 or (bin27.fa_assembly.RAST.CDS.1338_mRNA and bin27.fa_assembly.RAST.CDS.1338 and bin27.fa_assembly.RAST.CDS.1018_mRNA and bin27.fa_assembly.RAST.CDS.1018).
- ATP + Adenosyl cobinamide => ADP + H+ + Adenosyl cobinamide phosphate in the cytosol. Adenosyl cobinamide kinase (EC 2.7.1.156), encoded by bin27.fa_assembly.RAST.CDS.1666.
- GTP + Adenosyl cobinamide phosphate => PPi + H+ + Adenosylcobinamide-GDP in the cytosol. Adenosyl cobinamide phosphate guanyltransferase (EC 2.7.7.62), encoded by bin27.fa_assembly.RAST.CDS.1666.
- alpha-Ribazole + Adenosylcobinamide-GDP => H+ + GMP + Calomide in the cytosol. Adenosylcobalamin 5'-phosphate synthase (EC 2.7.8.26), no gene assigned.
- GTP + Adenosyl cobinamide => GDP + H+ + Adenosyl cobinamide phosphate in the cytosol. rxn04413 (EC 2.7.1.156), encoded by bin27.fa_assembly.RAST.CDS.1666.
- 4 H2O + 4 ATP + 4 L-Glutamine + Adenosyl cobyrinate diamide => 4 ADP + 4 Phosphate + 4 L-Glutamate + 4 H+ + Adenosylcobyric acid in the cytosol. adenosylcobyric acid synthase (glutamine-hydrolysing) (EC 6.3.5.10), encoded by bin27.fa_assembly.RAST.CDS.834_mRNA and bin27.fa_assembly.RAST.CDS.834.
- ATP + (R)-1-Aminopropan-2-yl phosphate + Adenosylcobyric acid => ADP + Phosphate + H+ + Adenosyl cobinamide phosphate in the cytosol. adenosylcobyric acid:(R)-1-aminopropan-2-yl phosphate ligase (EC 6.3.1.10), encoded by bin27.fa_assembly.RAST.CDS.832 and bin27.fa_assembly.RAST.CDS.832_mRNA.
- ATP + 1-Aminopropan-2-ol + Adenosylcobyric acid => ADP + Phosphate + H+ + Adenosyl cobinamide in the cytosol. adenosylcobyric acid:(R)-1-aminopropan-2-ol ligase (ADP-forming) (EC 6.3.1.10), encoded by bin27.fa_assembly.RAST.CDS.832 and bin27.fa_assembly.RAST.CDS.832_mRNA.
- H+ + L-Threonine phosphate => CO2 + (R)-1-Aminopropan-2-yl phosphate in the cytosol. L-threonine-O-3-phosphate carboxy-lyase (EC 4.1.1.81), encoded by bin27.fa_assembly.RAST.CDS.833_mRNA and bin27.fa_assembly.RAST.CDS.833.
- ATP + H+ + Cobinamide => Triphosphate + Adenosyl cobinamide in the cytosol. ATP:cobinamide Cobeta-adenosyltransferase (EC 2.5.1.17), encoded by bin27.fa_assembly.RAST.CDS.272 or (bin27.fa_assembly.RAST.CDS.1338_mRNA and bin27.fa_assembly.RAST.CDS.1338 and bin27.fa_assembly.RAST.CDS.1018_mRNA and bin27.fa_assembly.RAST.CDS.1018) or bin27.fa_assembly.RAST.CDS.272.
- 2 5-Aminolevulinate => 2 H2O + H+ + Porphobilinogen in the cytosol. 5-aminolevulinate hydro-lyase (adding 5-aminolevulinate and cyclizing; porphobilinogen-forming) (EC 4.2.1.24), no gene assigned.
- 4 Porphobilinogen + H2O => 4 NH3 + Hydroxymethylbilane in the cytosol. porphobilinogen:(4-[2-carboxyethyl]-3-[carboxymethyl]pyrrol-2-yl)methyltransferase (hydrolysing) (EC 2.5.1.61, 4.3.1.8), no gene assigned.
- Hydroxymethylbilane <=> H2O + UroporphyrinogenIII in the cytosol. Hydroxymethylbilane hydro-lyase(cyclizing) (EC 4.2.1.75), encoded by bin27.fa_assembly.RAST.CDS.1256 and bin27.fa_assembly.RAST.CDS.1256_mRNA.
- 2 S-Adenosyl-L-methionine + UroporphyrinogenIII => 2 S-Adenosyl-homocysteine + H+ + Precorrin 2 in the cytosol. S-Adenosyl-L-methionine:uroporphyrin-III C-methyltransferase (EC 2.1.1.107), no gene assigned.
- Precorrin 2 + NAD => Sirohydrochlorin + NADH + 2 H+ in the cytosol. S-Adenosyl-L-methionine:uroporphyrin-III C-methyltransferase (EC 1.3.1.76), no gene assigned.
- Sirohydrochlorin + Fe2+ => 2 H+ + Siroheme in the cytosol. S-Adenosyl-L-methionine:uroporphyrin-III C-methyltransferase (EC 4.99.1.4), no gene assigned.
- 4 H+ + UroporphyrinogenIII => 4 CO2 + CoproporphyrinogenIII in the cytosol. Uroporphyrinogen-III carboxy-lyase (EC 4.1.1.37), no gene assigned.
- 2 S-Adenosyl-L-methionine + CoproporphyrinogenIII => 2 CO2 + 2 L-Methionine + ProtoporphyrinogenIX + 2 5'-Deoxyadenosine in the cytosol. coproporphyrinogen-III:S-adenosyl-L-methionine oxidoreductase(decarboxylating) (EC 1.3.98.3, 1.3.99.22), encoded by bin27.fa_assembly.RAST.CDS.1145_mRNA and bin27.fa_assembly.RAST.CDS.1145.
- 3 O2 + 2 ProtoporphyrinogenIX => 6 H2O + 2 Protoporphyrin in the cytosol. Protoporphyrinogen-IX:oxygen oxidoreductase (EC 1.3.3.4), encoded by bin27.fa_assembly.RAST.CDS.1144 and bin27.fa_assembly.RAST.CDS.1144_mRNA.
- 3 O2 + ProtoporphyrinogenIX <=> 3 H2O2 + Protoporphyrin in the cytosol. protoporphyrinogen oxidase (EC 1.3.3.4), encoded by bin27.fa_assembly.RAST.CDS.1144 and bin27.fa_assembly.RAST.CDS.1144_mRNA.
- Protoporphyrin + Fe2+ => Heme + 2 H+ in the cytosol. protoheme ferro-lyase (protoporphyrin-forming) (EC 4.99.1.1), no gene assigned.
- Nicotinate ribonucleotide + Dimethylbenzimidazole => H+ + Niacin + alpha-Ribazole 5'-phosphate in the cytosol. Nicotinate-nucleotide:dimethylbenzimidazole phospho-D-ribosyltransferase (EC 2.4.2.21), no gene assigned.
- alpha-Ribazole 5'-phosphate + H2O => alpha-Ribazole + Phosphate in the cytosol. alpha-ribazole 5-phosphate phosphatase (EC 3.1.3.73), no gene assigned.

Genes: bin27.fa_assembly.RAST.CDS.832, bin27.fa_assembly.RAST.CDS.832_mRNA, bin27.fa_assembly.RAST.CDS.1256, bin27.fa_assembly.RAST.CDS.1256_mRNA, bin27.fa_assembly.RAST.CDS.272, bin27.fa_assembly.RAST.CDS.1338_mRNA, bin27.fa_assembly.RAST.CDS.1338, bin27.fa_assembly.RAST.CDS.1018_mRNA, bin27.fa_assembly.RAST.CDS.1018, bin27.fa_assembly.RAST.CDS.833_mRNA, bin27.fa_assembly.RAST.CDS.833, bin27.fa_assembly.RAST.CDS.1666, bin27.fa_assembly.RAST.CDS.834_mRNA, bin27.fa_assembly.RAST.CDS.834, bin27.fa_assembly.RAST.CDS.1145_mRNA, bin27.fa_assembly.RAST.CDS.1145, bin27.fa_assembly.RAST.CDS.1144, bin27.fa_assembly.RAST.CDS.1144_mRNA